SRR9275342.asm1 (Gibbons-Lab/2021_microbiome_course_data): Oxidative Phosphorylation
Organism: an organism or community that the file does not name
13 reactions and 15 genes.
The model file names no subsystems; reactions are grouped by the subsystem or pathway that their identifiers have in BiGG, VMH, KEGG or MetaCyc, so a group may be only a fragment of its pathway.

1. ATP synthase (four protons for one ATP) (periplasm) (ATPS4rpp), EC 3.6.3.14
   ADP [cytosol] + 4 H+ [periplasm] + Phosphate [cytosol] ⇌ ATP [cytosol] + H2O [cytosol] + 3 H+ [cytosol]
   Genes: (k141_33_123 and k141_33_124) or (k141_33_123 and k141_33_125) or (k141_33_123 and k141_33_124 and k141_33_125)

2. Calcium transport via ABC system (CA2abc), EC 3.6.3.8
   ATP [cytosol] + Calcium [extracellular space] + H2O [cytosol] → ADP [cytosol] + Calcium [cytosol] + H+ [cytosol] + Phosphate [cytosol]
   Genes: k141_13_13

3. NADH dehydrogenase (ubiquinone-8 ) (NADH5)
   H+ + Nicotinamide adenine dinucleotide - reduced + Ubiquinone-8 → Nicotinamide adenine dinucleotide + Ubiquinol-8  (cytosol)
   Genes: k141_30_659

4. NADPH Quinone Reductase (Ubiquinone-8) (NADPHQR2)
   H+ + Nicotinamide adenine dinucleotide phosphate - reduced + Ubiquinone-8 → Nicotinamide adenine dinucleotide phosphate + Ubiquinol-8  (cytosol)
   Genes: k141_30_659

5. NADPH Quinone Reductase (Menaquinone-8) (NADPHQR3)
   H+ + Menaquinone 8 + Nicotinamide adenine dinucleotide phosphate - reduced → Menaquinol 8 + Nicotinamide adenine dinucleotide phosphate  (cytosol)
   Genes: k141_30_776

6. NAD transhydrogenase (NADTRHD), EC 1.6.1.1, 1.6.1.2, 1.6.1.3
   Nicotinamide adenine dinucleotide + Nicotinamide adenine dinucleotide phosphate - reduced → Nicotinamide adenine dinucleotide - reduced + Nicotinamide adenine dinucleotide phosphate  (cytosol)
   Genes: k141_30_749 or (k141_30_749 and k141_30_751) or (k141_30_749 and k141_30_750 and k141_30_751)

7. Polyphosphate kinase (PPK)
   ATP + Phosphate → ADP + Diphosphate  (cytosol)
   Genes: k141_30_134 or k141_30_590

8. Polyphosphate kinase (PPK2)
   ATP + Diphosphate → ADP + Inorganic triphosphate  (cytosol)
   Genes: k141_30_134 or k141_30_590

9. Succinate dehyrdogenase (SUCD4)
   Flavin adenine dinucleotide reduced + Ubiquinone-8 → Flavin adenine dinucleotide oxidized + Ubiquinol-8  (cytosol)
   Genes: k141_30_599 and k141_30_600

10. Succinate dehydrogenase (irreversible) (SUCDi)
   Ubiquinone-8 + Succinate → Fumarate + Ubiquinol-8  (cytosol)
   Genes: k141_30_600 or (k141_30_599 and k141_30_600)

11. Tetrathionate Dehydrogenase ubiquinone 8  periplasm (TETDHpp3)
   Ubiquinol-8 [cytosol] + Tetrathionate [periplasm] → 2 H+ [periplasm] + Ubiquinone-8 [cytosol] + 2 Thiosulfate [periplasm]

12. NAD(P) transhydrogenase (periplasm) (THD2pp), EC 1.6.1.1
   2 H+ [periplasm] + Nicotinamide adenine dinucleotide - reduced [cytosol] + Nicotinamide adenine dinucleotide phosphate [cytosol] → 2 H+ [cytosol] + Nicotinamide adenine dinucleotide [cytosol] + Nicotinamide adenine dinucleotide phosphate - reduced [cytosol]
   Genes: k141_30_749 and k141_30_751

13. Thioredoxin reductase (NADPH) (TRDR), EC 1.6.4.5, 1.8.1.9
   H+ + Nicotinamide adenine dinucleotide phosphate - reduced + Oxidized thioredoxin → Nicotinamide adenine dinucleotide phosphate + Reduced thioredoxin  (cytosol)
   Genes: k141_30_13 or k141_5_13 or (k141_30_13 and k141_5_13)